Pyrimidine metabolism in an organism or community that the file does not name
Subsystem of iSyp821 (desmondlun/MOST), a genome-scale metabolic model of an organism or community that the file does not name. It holds 4 reactions and 2 genes.

- H2O + CTP + H+ => Ammonium + UTP in the cytosol. CTP aminohydrolase, encoded by A1310.
- H2O + H+ + dCTP => Ammonium + dUTP in the cytosol. dCTP aminohydrolase (EC 3.5.4.13), encoded by A1310.
- Nicotinamide adenine dinucleotide phosphate - reduced + H+ + Oxidized thioredoxin => Nicotinamide adenine dinucleotide phosphate + Reduced thioredoxin in the cytosol. thioredoxin reductase (NADPH) (EC 1.6.4.5, 1.8.1.9), encoded by A0792.
- ITP + Cytidine <=> CMP + IDP in the cytosol. ITP:cytidine 5'-phosphotransferase, no gene assigned.

Genes: A1310, A0792